Pseudomonas_E_sp_S36_bc31_testmultiplegenomes (TheMEMOLab/SalmonMicrobialGenomeAtlas_SMGA): Glutathione metabolism
Organism: an organism or community that the file does not name
6 reactions and 14 genes.
The model file names no subsystems; reactions are grouped by the subsystem or pathway that their identifiers have in BiGG, VMH, KEGG or MetaCyc, so a group may be only a fragment of its pathway.

- NADP+ + 2 Reduced glutathione ⇌ H+ + NADPH + Oxidized glutathione in the cytosol. glutathione NADP plus oxidoreductase (EC 1.6.4.2, 1.8.1.7), encoded by Pseudomonas_E_sp._S36_bc31__testmultiplegenomes.RAST.CDS.1230.
- Hydrogen peroxide + 2 Reduced glutathione → 2 H2O + Oxidized glutathione in the cytosol. glutathione hydrogen peroxide oxidoreductase (EC 1.11.1.9), encoded by Pseudomonas_E_sp._S36_bc31__testmultiplegenomes.RAST.CDS.3208 or Pseudomonas_E_sp._S36_bc31__testmultiplegenomes.RAST.CDS.43 or Pseudomonas_E_sp._S36_bc31__testmultiplegenomes.RAST.CDS.6174.
- H2O + Reduced glutathione ⇌ L-Glutamate + Cys Gly in the cytosol. glutathione gamma glutamylaminopeptidase (EC 2.3.2.2, 3.4.19.13), encoded by Pseudomonas_E_sp._S36_bc31__testmultiplegenomes.RAST.CDS.480 or Pseudomonas_E_sp._S36_bc31__testmultiplegenomes.RAST.CDS.1106 or Pseudomonas_E_sp._S36_bc31__testmultiplegenomes.RAST.CDS.5214.
- H2O + Cys Gly ⇌ Glycine + L-Cysteine in the cytosol. L cysteinylglycine dipeptidase (EC 3.4.11.1, 3.4.11.2, 3.4.11.23), encoded by (Pseudomonas_E_sp._S36_bc31__testmultiplegenomes.RAST.CDS.2973 or Pseudomonas_E_sp._S36_bc31__testmultiplegenomes.RAST.CDS.1646) or Pseudomonas_E_sp._S36_bc31__testmultiplegenomes.RAST.CDS.4390 or Pseudomonas_E_sp._S36_bc31__testmultiplegenomes.RAST.CDS.681 or Pseudomonas_E_sp._S36_bc31__testmultiplegenomes.RAST.CDS.3089.
- ATP + L-Glutamate + L-Cysteine → H+ + ADP + Phosphate + Gamma-L-Glutamyl-L-cysteine in the cytosol. L glutamate L cysteine gamma ligase ADP forming (EC 6.3.2.2), encoded by Pseudomonas_E_sp._S36_bc31__testmultiplegenomes.RAST.CDS.3884.
- ATP + Glycine + Gamma-L-Glutamyl-L-cysteine → H+ + ADP + Phosphate + Reduced glutathione in the cytosol. gamma L glutamyl L cysteine glycine ligase ADP forming (EC 6.3.2.3), encoded by Pseudomonas_E_sp._S36_bc31__testmultiplegenomes.RAST.CDS.4624.

Genes: Pseudomonas_E_sp._S36_bc31__testmultiplegenomes.RAST.CDS.1230, Pseudomonas_E_sp._S36_bc31__testmultiplegenomes.RAST.CDS.3208, Pseudomonas_E_sp._S36_bc31__testmultiplegenomes.RAST.CDS.43, Pseudomonas_E_sp._S36_bc31__testmultiplegenomes.RAST.CDS.6174, Pseudomonas_E_sp._S36_bc31__testmultiplegenomes.RAST.CDS.480, Pseudomonas_E_sp._S36_bc31__testmultiplegenomes.RAST.CDS.1106, Pseudomonas_E_sp._S36_bc31__testmultiplegenomes.RAST.CDS.5214, Pseudomonas_E_sp._S36_bc31__testmultiplegenomes.RAST.CDS.4624, Pseudomonas_E_sp._S36_bc31__testmultiplegenomes.RAST.CDS.3884, Pseudomonas_E_sp._S36_bc31__testmultiplegenomes.RAST.CDS.2973, Pseudomonas_E_sp._S36_bc31__testmultiplegenomes.RAST.CDS.1646, Pseudomonas_E_sp._S36_bc31__testmultiplegenomes.RAST.CDS.4390, Pseudomonas_E_sp._S36_bc31__testmultiplegenomes.RAST.CDS.681, Pseudomonas_E_sp._S36_bc31__testmultiplegenomes.RAST.CDS.3089